One subsystem of KBase model GCF_000006865.1, a genome-scale metabolic model of Lactococcus lactis subsp. lactis Il1403: 13 reactions and 15 genes.
The model file names no subsystems; reactions are grouped by the subsystem or pathway that their identifiers have in BiGG, VMH, KEGG or MetaCyc, so a group may be only a fragment of its pathway.

1. N-Acetyl-D-glucosamine-6-phosphate amidohydrolase, EC 3.5.1.25
   H2O + N-Acetyl-D-glucosamine 6-phosphate <=> Acetate + D-Glucosamine phosphate  (cytosol)
   Genes: L173068

2. D-glucosamine-6-phosphate aminohydrolase (ketol isomerizing), EC 3.5.99.6
   H2O + D-Glucosamine phosphate => NH3 + D-fructose-6-phosphate  (cytosol)
   Genes: L152419 and L14408

3. D-Glucosamine 1-phosphate 1,6-phosphomutase, EC 5.4.2.10
   D-Glucosamine1-phosphate <=> D-Glucosamine phosphate  (cytosol)
   Genes: L35068

4. N-Acetyl-D-glucosamine 6-phosphate 2-epimerase, EC 5.1.3.9
   N-Acetyl-D-glucosamine 6-phosphate <=> N-Acetylmannosamine 6-phosphate  (cytosol)
   Genes: L191486

5. ATP:N-acyl-D-mannosamine 6-phosphotransferase, EC 2.7.1.60
   ATP + N-Acetyl-D-mannosamine <=> ADP + H+ + N-Acetylmannosamine 6-phosphate  (cytosol)
   Genes: L118696

6. UDP-N-acetylmuramate:NADP+ oxidoreductase, EC 1.1.1.158, 1.3.1.98
   NADP + UDP-MurNAc <=> NADPH + H+ + UDP-N-acetylglucosamine enolpyruvate  (cytosol)
   Genes: L173881

7. Phosphoenolpyruvate:UDP-N-acetyl-D-glucosamine 1-carboxyvinyl-transferase, EC 2.5.1.7
   UDP-N-acetylglucosamine + Phosphoenolpyruvate <=> Phosphate + UDP-N-acetylglucosamine enolpyruvate  (cytosol)
   Genes: L113067 and L134243

8. chitobiose N-acetylglucosaminohydrolase, EC 3.2.1.52
   H2O + Chitobiose => 2 N-Acetyl-D-glucosamine  (cytosol)
   Genes: L100350 and L126168

9. Acetyl-CoA:D-glucosamine-1-phosphate N-acetyltransferase, EC 2.3.1.157
   Acetyl-CoA + D-Glucosamine1-phosphate => CoA + H+ + N-Acetyl-D-glucosamine1-phosphate  (cytosol)
   Genes: L134450

10. UTP:N-acetyl-alpha-D-glucosamine-1-phosphate uridylyltransferase, EC 2.7.7.23
   UTP + N-Acetyl-D-glucosamine1-phosphate <=> PPi + UDP-N-acetylglucosamine  (cytosol)
   Genes: L134450

11. UDP-N-acetyl-D-glucosamine 2-epimerase, EC 3.2.1.183, 5.1.3.14
   H2O + UDP-N-acetylglucosamine => UDP + N-Acetyl-D-mannosamine  (cytosol)
   Genes: L98310

12. UDP-N-acetyl-D-glucosamine 4-epimerase, EC 5.1.3.2, 5.1.3.7
   UDP-N-acetylglucosamine <=> UDP-N-acetyl-D-galactosamine  (cytosol)
   Genes: L0024 and L12335

13. UDP-N-acetyl-D-glucosamine 2-epimerase, EC 5.1.3.14
   UDP-N-acetylglucosamine <=> UDP-N-acetyl-D-mannosamine  (cytosol)
   Genes: L98310

Subsystem: Amino sugar and nucleotide sugar metabolism